Cardiolipin Biosynthesis CL(a-13:0/i-24:0/i-14:0/i-22:0) (SMP0048959, PW049867)

Organism: Homo sapiens
Category: Disease

Summary
Cardiolipin (CL) is an important component of the inner mitochondrial membrane where it constitutes about 20% of the total lipid composition. It is essential for the optimal function of numerous enzymes that are involved in mitochondrial energy metabolism. (Wikipedia) Cardiolipin biosynthesis occurs mainly in the mitochondria, but there also exists an alternative synthesis route for CDP-diacylglycerol that takes place in the endoplasmic reticulum. This second route may supplement this pathway. All membrane-localized enzymes are coloured dark green in the image. First, dihydroxyacetone phosphate (or glycerone phosphate) from glycolysis is used by the cytosolic enzyme glycerol-3-phosphate dehydrogenase [NAD(+)] to synthesize sn-glycerol 3-phosphate. Second, the mitochondrial outer membrane enzyme glycerol-3-phosphate acyltransferase esterifies an acyl-group to the sn-1 position of sn-glycerol 3-phosphate to form 1-acyl-sn-glycerol 3-phosphate (lysophosphatidic acid or LPA). Third, the enzyme 1-acyl-sn-glycerol-3-phosphate acyltransferase converts LPA into phosphatidic acid (PA or 1,2-diacyl-sn-glycerol 3-phosphate) by esterifying an acyl-group to the sn-2 position of the glycerol backbone. PA is then transferred to the inner mitochondrial membrane to continue cardiolipin synthesis. Fourth, magnesium-dependent phosphatidate cytidylyltransferase catalyzes the conversion of PA into CDP-diacylglycerol. Fifth, CDP-diacylglycerol--glycerol-3-phosphate 3-phosphatidyltransferase synthesizes phosphatidylglycerophosphate (PGP). Sixth, phosphatidylglycerophosphatase and protein-tyrosine phosphatase dephosphorylates PGP to form phosphatidylglycerol (PG). Last, cardiolipin synthase catalyzes the synthesis of cardiolipin by transferring a phosphatidyl group from a second CDP-diacylglycerol to PG. It requires a divalent metal cation cofactor. Newly synthesized cardiolipins undergo remodeling, a process carried out by the enzyme tafazzin. A mutated tafazzin gene disrupts this post-synthetic remodeling and causes Barth syndrome (BTHS), an X-linked human disease (PMID: 16973164). BTHS patients seem to lack acyl specificity and consequently, many potential cardiolipin species can exist (PMID: 16226238).

Reactions
1. NADH + Dihydroxyacetone phosphate + Hydrogen Ion => NAD + Glycerol 3-phosphate; enzyme: Glycerol-3-phosphate dehydrogenase [NAD(+)], cytoplasmic (GPD1)
2. Anteisotridecanoyl-CoA + Glycerol 3-phosphate => Coenzyme A + LPA(a-13:0/0:0); enzyme: Glycerol-3-phosphate acyltransferase 1, mitochondrial (GPAM)
3. Isotetracosanoyl-CoA + LPA(a-13:0/0:0) => Coenzyme A + PA(a-13:0/i-24:0); enzyme: 1-acyl-sn-glycerol-3-phosphate acyltransferase epsilon (AGPAT5)
4. PA(a-13:0/i-24:0) + Cytidine triphosphate => CDP-DG(a-13:0/i-24:0) + Pyrophosphate; enzyme: Phosphatidate cytidylyltransferase 2 (CDS2); EC 2.7.7.41
5. CDP-DG(a-13:0/i-24:0) + Glycerol 3-phosphate => Cytidine monophosphate + PGP(a-13:0/i-24:0); enzyme: CDP-diacylglycerol--glycerol-3-phosphate 3-phosphatidyltransferase, mitochondrial (PGS1); EC 2.7.8.5
6. Water + PGP(a-13:0/i-24:0) => PG(a-13:0/i-24:0) + Phosphate; enzyme: Phosphatidylglycerophosphatase and protein-tyrosine phosphatase 1 (PTPMT1)
7. CDP-DG(i-14:0/i-22:0) + PG(a-13:0/i-24:0) => Cytidine monophosphate + CL(a-13:0/i-24:0/i-14:0/i-22:0); enzyme: Cardiolipin synthase (CRLS1)

Linked pathways
Glycolysis via Dihydroxyacetone phosphate

Proteins
Phosphatidate cytidylyltransferase 2 (CDS2, O95674); Cardiolipin synthase (CRLS1, Q9UJA2); CDP-diacylglycerol--glycerol-3-phosphate 3-phosphatidyltransferase, mitochondrial (PGS1, Q32NB8); Glycerol-3-phosphate acyltransferase 1, mitochondrial (GPAM, Q9HCL2); Glycerol-3-phosphate dehydrogenase [NAD(+)], cytoplasmic (GPD1, P21695); Phosphatidylglycerophosphatase and protein-tyrosine phosphatase 1 (PTPMT1, Q8WUK0); 1-acyl-sn-glycerol-3-phosphate acyltransferase epsilon (AGPAT5, Q9NUQ2)

Metabolites
Anteisotridecanoyl-CoA; CDP-DG(a-13:0/i-24:0); CDP-DG(i-14:0/i-22:0); CL(a-13:0/i-24:0/i-14:0/i-22:0); Coenzyme A; Cytidine monophosphate; Cytidine triphosphate; Dihydroxyacetone phosphate; Glycerol 3-phosphate; Hydrogen Ion; Isotetracosanoyl-CoA; LPA(a-13:0/0:0); NAD; NADH; PA(a-13:0/i-24:0); PG(a-13:0/i-24:0); PGP(a-13:0/i-24:0); Phosphate; Pyrophosphate; Water

References
PMID 16678169, PMID 21173190, PMID 22409430, PMID 18238778, PMID 16460752, PMID 24549054, PMID 7772607, PMID 14702039, PMID 17974005